# Pyruvate metabolism - Sphingobium sp. EP60837
KEGG pathway sphb00620
Organism: Sphingobium sp. EP60837 (Prokaryotes > Bacteria > Alphaproteobacteria > Sphingobium)
Genes are placed on KEGG's reference pathway by orthology. The organism may not use every step.
Class: Metabolism > Carbohydrate metabolism

Pyruvate oxidation, pyruvate => acetyl-CoA (module M00307, complete in this genome)
(1) Pyruvate + Thiamin diphosphate => 2-(alpha-Hydroxyethyl)thiamine diphosphate. Pyruvate + Thiamin diphosphate <=> 2-(alpha-Hydroxyethyl)thiamine diphosphate + CO2 (R00014, EC 1.2.4.1). Catalysed by pyruvate dehydrogenase E1 component subunit alpha: pdhA (EP837_00373); pyruvate dehydrogenase E1 component subunit beta: dlsT (EP837_00372).
(2) 2-(alpha-Hydroxyethyl)thiamine diphosphate + Enzyme N6-(lipoyl)lysine <=> [Dihydrolipoyllysine-residue acetyltransferase] S-acetyldihydrolipoyllysine + Thiamin diphosphate (R03270, EC 1.2.4.1). Catalysed by pyruvate dehydrogenase E1 component subunit alpha: pdhA; pyruvate dehydrogenase E1 component subunit beta: dlsT.
(3) [Dihydrolipoyllysine-residue acetyltransferase] S-acetyldihydrolipoyllysine <=> Acetyl-CoA + Enzyme N6-(dihydrolipoyl)lysine. Acetyl-CoA + Enzyme N6-(dihydrolipoyl)lysine <=> CoA + [Dihydrolipoyllysine-residue acetyltransferase] S-acetyldihydrolipoyllysine (R02569, EC 2.3.1.12). Catalysed by pyruvate dehydrogenase E2 component (dihydrolipoyllysine-residue acetyltransferase): dlaT (EP837_02576).
* Alternative to steps 1-3: Pyruvate => Acetyl-CoA. Pyruvate + CoA + NAD+ <=> Acetyl-CoA + CO2 + NADH + H+ (R00209, EC 1.2.1.104). Catalysed by pyruvate dehydrogenase E1 component subunit alpha: pdhA; pyruvate dehydrogenase E1 component subunit beta: dlsT; dihydrolipoyl dehydrogenase: sthA (EP837_00678), pdhD (EP837_02578); pyruvate dehydrogenase E2 component (dihydrolipoyllysine-residue acetyltransferase): dlaT.
(4) Enzyme N6-(dihydrolipoyl)lysine <=> Enzyme N6-(lipoyl)lysine. Enzyme N6-(dihydrolipoyl)lysine + NAD+ <=> Enzyme N6-(lipoyl)lysine + NADH + H+ (R07618, EC 1.8.1.4). Catalysed by dihydrolipoyl dehydrogenase: sthA, pdhD.

CAM (Crassulacean acid metabolism), dark (module M00168, complete in this genome)
(1) Phosphoenolpyruvate + CO2 => Oxaloacetate. Orthophosphate + Oxaloacetate <=> H2O + Phosphoenolpyruvate + CO2 (R00345, EC 4.1.1.31). Catalysed by phosphoenolpyruvate carboxylase: EP837_03081.
(2) Oxaloacetate <=> (S)-Malate. (S)-Malate + NAD+ <=> Oxaloacetate + NADH + H+ (R00342, EC 1.1.1.37). Catalysed by malate dehydrogenase: EP837_00682.

CAM (Crassulacean acid metabolism), light (module M00169, complete in this genome)
(1) (S)-Malate <=> Pyruvate + CO2. (S)-Malate + NADP+ <=> Pyruvate + CO2 + NADPH + H+ (R00216, EC 1.1.1.40). Catalysed by malate dehydrogenase (oxaloacetate-decarboxylating)(NADP+): maeB (EP837_00285), EP837_01485.
(2) Pyruvate <=> Phosphoenolpyruvate. ATP + Pyruvate + Orthophosphate <=> AMP + Phosphoenolpyruvate + Diphosphate (R00206, EC 2.7.9.1). Catalysed by pyruvate, orthophosphate dikinase: ppdK (EP837_00097).

Further reactions
* Phosphoenolpyruvate => Pyruvate. ATP + Pyruvate <=> ADP + Phosphoenolpyruvate (R00200, EC 2.7.1.40). Catalysed by pyruvate kinase: EP837_00933.
* Acetyl phosphate => Acetate. Acetyl phosphate + H2O <=> Acetate + Orthophosphate (R00317, EC 3.6.1.7). Catalysed by acylphosphatase: EP837_00231.
* Acetate <=> Acetyl adenylate. ATP + Acetate <=> Diphosphate + Acetyl adenylate (R00316, EC 6.2.1.1). Catalysed by acetyl-CoA synthetase: acsS (EP837_01587).
* Acetyl adenylate <=> Acetyl-CoA. Acetyl adenylate + CoA <=> AMP + Acetyl-CoA (R00236, EC 6.2.1.1). Catalysed by acetyl-CoA synthetase: acsS.
* Acetyl-CoA => Acetoacetyl-CoA. 2 Acetyl-CoA <=> CoA + Acetoacetyl-CoA (R00238, EC 2.3.1.9). Catalysed by acetyl-CoA C-acetyltransferase: atoB (EP837_00041), EP837_00175, EP837_02561, EP837_02851, EP837_03091, EP837_03314.
* Acetyl-CoA => (S)-Malate. (S)-Malate + CoA <=> Acetyl-CoA + H2O + Glyoxylate (R00472, EC 2.3.3.9). Catalysed by malate synthase: aceB (EP837_03086).
* Acetyl-CoA => Malonyl-CoA. ATP + Acetyl-CoA + HCO3- <=> ADP + Orthophosphate + Malonyl-CoA (R00742, EC 6.4.1.2). Catalysed by acetyl-CoA carboxylase, biotin carboxylase subunit: EP837_00901; acetyl-CoA carboxylase carboxyl transferase subunit alpha: accA (EP837_00648); acetyl-CoA carboxylase carboxyl transferase subunit beta: accD (EP837_00261); acetyl-CoA carboxylase biotin carboxyl carrier protein: EP837_00900.
* Acetyl-CoA => alpha-Isopropylmalate. alpha-Isopropylmalate + CoA <=> Acetyl-CoA + 3-Methyl-2-oxobutanoic acid + H2O (R01213, EC 2.3.3.13). Catalysed by 2-isopropylmalate synthase: leuA (EP837_00365).
* (R)-Lactate => Pyruvate. (R)-Lactate + 2 Ferricytochrome c <=> Pyruvate + 2 Ferrocytochrome c + 2 H+ (R00197, EC 1.1.2.4). Catalysed by D-lactate dehydrogenase (cytochrome): ldhD (EP837_03293).
* Oxaloacetate <=> Phosphoenolpyruvate. ATP + Oxaloacetate <=> ADP + Phosphoenolpyruvate + CO2 (R00341, EC 4.1.1.49). Catalysed by phosphoenolpyruvate carboxykinase (ATP): pckA (EP837_00850).
* Phosphoenolpyruvate => Pyruvate. Nucleoside triphosphate + Pyruvate <=> NDP + Phosphoenolpyruvate (R02320, EC 2.7.1.40). Catalysed by pyruvate kinase: EP837_00933.
* (S)-Malate <=> Fumarate. (S)-Malate <=> Fumarate + H2O (R01082, EC 4.2.1.2). Catalysed by fumarate hydratase, class I: fumA (EP837_01809); fumarate hydratase, class II: fumC (EP837_02521).
* (S)-Lactate => Pyruvate. (S)-Lactate + 2 Ferricytochrome c <=> Pyruvate + 2 Ferrocytochrome c + 2 H+ (R00196, EC 1.1.2.3). Catalysed by L-lactate dehydrogenase (cytochrome): lldD (EP837_02697).
* Acetaldehyde <=> Acetyl-CoA. Acetaldehyde + CoA + NAD+ <=> Acetyl-CoA + NADH + H+ (R00228, EC 1.2.1.10). Catalysed by acetaldehyde dehydrogenase: mhpF (EP837_03395).
* Acetaldehyde <=> Acetate. Acetaldehyde + NAD+ + H2O <=> Acetate + NADH + H+ (R00710, EC 1.2.1.3). Catalysed by aldehyde dehydrogenase (NAD+): EP837_00049, gabD (EP837_00236), betB (EP837_00567), EP837_03741.
* Acetaldehyde <=> Acetate. Acetaldehyde + NADP+ + H2O <=> Acetate + NADPH + H+ (R00711, EC 1.2.1.-). Catalysed by aldehyde dehydrogenase: aldB (EP837_03955).
* Ethanol <=> Acetaldehyde. Ethanol + NAD+ <=> Acetaldehyde + NADH + H+ (R00754, EC 1.1.1.1). Catalysed by S-(hydroxymethyl)glutathione dehydrogenase / alcohol dehydrogenase: EP837_03367, EP837_03629.
* (R)-S-Lactoylglutathione => (R)-Lactate. (R)-S-Lactoylglutathione + H2O <=> Glutathione + (R)-Lactate (R01736, EC 3.1.2.6). Catalysed by hydroxyacylglutathione hydrolase: EP837_01524, EP837_01821.
* (R)-Lactaldehyde <=> Methylglyoxal. (R)-Lactaldehyde + NAD+ <=> Methylglyoxal + NADH + H+ (R02527, EC 1.1.1.79). Catalysed by glyoxylate/hydroxypyruvate reductase: ghrA (EP837_00557).
* (R)-S-Lactoylglutathione <=> Methylglyoxal. (R)-S-Lactoylglutathione <=> Glutathione + Methylglyoxal (R02530, EC 4.4.1.5). Catalysed by lactoylglutathione lyase: EP837_01274, EP837_01523, EP837_02753, EP837_03312.

Modules complete in this genome
* CAM (Crassulacean acid metabolism), dark (M00168)
* Pyruvate oxidation, pyruvate => acetyl-CoA (M00307)
* CAM (Crassulacean acid metabolism), light (M00169)
